One subsystem of AGORA2 Clostridium perfringens D str JGS1721, a genome-scale metabolic model of Clostridium perfringens D str JGS1721, version 2.01: 18 reactions and 2 genes.

reaction | equation | compartment | EC | gene rule | PMID
Chorismate pyruvate lyase | chorismate => 4-hydroxybenzoate + Pyruvate | cytosol | 4.1.3.40 | - | -
Hydroxybenzoate octaprenyltransferase | 4-hydroxybenzoate + all-trans-Octaprenyl diphosphate => 3-Octaprenyl-4-hydroxybenzoate + Diphosphate | cytosol | 2.5.1.39 | - | -
Octaprenyl-hydroxybenzoate decarboxylase | 3-Octaprenyl-4-hydroxybenzoate + H+ => 2-Octaprenylphenol + CO2 | cytosol | 4.1.1.- | WP_003473802.1 or WP_003476021.1 | -
2-Octaprenylphenol hydroxylase (anaerobic) | 2-Octaprenylphenol + 2 ATP + 3 H2O + NAD+ => 2-Octaprenyl-6-hydroxyphenol + 2 ADP + 3 H+ + NADH + 2 phosphate | cytosol | - | - | -
2-octaprenyl-6-hydroxyphenol methylase | 2-Octaprenyl-6-hydroxyphenol + S-Adenosyl-L-methionine => 2-Octaprenyl-6-methoxyphenol + S-Adenosyl-L-homocysteine + H+ | cytosol | 2.1.1.222, 2.1.1.64 | - | -
2-octaprenyl-6-methoxyphenol hydroxylase (anaerobic) | 2-Octaprenyl-6-methoxyphenol + 2 ATP + 3 H2O + NAD+ => 2-Octaprenyl-6-methoxy-1,4-benzoquinol + 2 ADP + 3 H+ + NADH + 2 phosphate | cytosol | 1.14.13.- | - | -
2-Octaprenyl-6-methoxy-benzoquinol methylase | 2-Octaprenyl-6-methoxy-1,4-benzoquinol + S-Adenosyl-L-methionine => 2-Octaprenyl-3-methyl-6-methoxy- 1,4-benzoquinol + S-Adenosyl-L-homocysteine + H+ | cytosol | 2.1.1.201 | - | -
2-Octaprenyl-3-methyl-6-methoxy-1,4-benzoquinol hydroxylase (anaerobic) | 2-Octaprenyl-3-methyl-6-methoxy- 1,4-benzoquinol + 2 ATP + 3 H2O + NAD+ => 2-Octaprenyl-3-methyl-5-hydroxy-6-methoxy-1,4-benzoquinol + 2 ADP + 3 H+ + NADH + 2 phosphate | cytosol | 1.14.13.- | - | -
3-Dimethylubiquinonol 3-methyltransferase | 2-Octaprenyl-3-methyl-5-hydroxy-6-methoxy-1,4-benzoquinol + S-Adenosyl-L-methionine => S-Adenosyl-L-homocysteine + H+ + Ubiquinol-8 | cytosol | 2.1.1.64 | - | -
S-adenosylmethione:2-demthylmenaquinone methyltransferase (menaquinone 7), reversed | S-Adenosyl-L-homocysteine + H+ + Menaquinone 7 => 2-Demethylmenaquinone 7 + S-Adenosyl-L-methionine | cytosol | 2.1.1.163 | - | -
1,4-dihydroxy-2-naphthoate polyprenyltransferase | 2-Demethylmenaquinone 7 + CO2 + NADH + Diphosphate => 1,4-Dihydroxy-2-naphthoate + all-trans-Heptaprenyl diphosphate + NAD+ | cytosol | 2.5.1.74 | - | -
1,4-dihydroxy-2-naphthoate octaprenyltransferase | 1,4-Dihydroxy-2-naphthoate + H+ + all-trans-Octaprenyl diphosphate => 2-Demethylmenaquinol 8 + CO2 + Diphosphate | cytosol | 2.5.1.74 | - | -
S-adenosylmethione:2-demthylmenaquinole methyltransferase (menaquinone 8) | 2-Demethylmenaquinol 8 + S-Adenosyl-L-methionine => S-Adenosyl-L-homocysteine + H+ + Menaquinol 8 | cytosol | 2.1.1.163 | - | -
2 succinyl 6 hydroxy 2 4 cyclohexadiene 1 carboxylate synthase | 2-Oxoglutarate + H+ + Isochorismate <=> 2-Succinyl-6-hydroxy-2,4-cyclohexadiene-1-carboxylate + CO2 + Pyruvate | cytosol | 4.2.99.20, 2.2.1.9 | - | -
O-succinylbenzoate-CoA synthase | 2-Succinyl-6-hydroxy-2,4-cyclohexadiene-1-carboxylate => H2O + o-Succinylbenzoate | cytosol | 4.2.1.- | - | -
o-succinylbenzoate-CoA ligase | ATP + CoA + o-Succinylbenzoate => AMP + Diphosphate + O-Succinylbenzoyl-CoA | cytosol | 6.2.1.26 | - | -
naphthoate synthase | O-Succinylbenzoyl-CoA => CoA + 1,4-Dihydroxy-2-naphthoate | cytosol | 4.1.3.36 | - | -
isochorismate synthase | chorismate <=> Isochorismate | cytosol | 5.4.99.6 | - | -

Subsystem: Ubiquinone and other terpenoid-quinone biosynthesis